Pathway: Secondary bile acid biosynthesis - Gordonia sp. PS3
KEGG pathway gop00121
Organism: Gordonia sp. PS3 (Prokaryotes > Bacteria > Actinomycetota > Gordonia)
Derived from the reference map by orthology, which does not show that the pathway is active here.
Only part of this genome's gene assignments is listed here.
Class: Metabolism > Lipid metabolism

The secondary bile acids are derived from the primary bile acids by the enzymatic action of intestinal bacteria through the process of deconjugation and dehydroxylation. The secondary bile acids in humans include deoxycholic acid and lithocholic acid, formed from the 7alpha-dehydroxylation of cholic acid and chenodeoxycholic acid, respectively.

Genes:
  ACE11G_08230: SDR family oxidoreductase [K00076; EC 1.1.1.159]
